One subsystem of Complete_Halomonas (EnuhBlaise/Halomonas-elongata-Genome-Scale-Model), a genome-scale metabolic model of an organism or community that the file does not name: 4 reactions and 3 genes.
The model file names no subsystems; reactions are grouped by the subsystem or pathway that their identifiers have in BiGG, VMH, KEGG or MetaCyc, so a group may be only a fragment of its pathway.

1. Dihydroxy acid dehydratase  2 3 dihydroxy 3 methylpentanoate
   (R)-2,3-Dihydroxy-3-methylpentanoate => H2O + R 2 Oxo 3 methylpentanoate  (cytosol)
   Genes: fig_6666666_879901_peg_1065

2. Isoleucine dehydrogenase, EC 1.4.1.20, 1.4.1.9
   H2O + L-Isoleucine + NAD+ <=> H+ + NADH + Ammonium + R 2 Oxo 3 methylpentanoate  (cytosol)
   Genes: fig_6666666_879901_peg_162

3. Histidinol phosphate transaminase, EC 2.6.1.9
   L-Glutamate + 3-(Imidazol-4-yl)-2-oxopropyl phosphate => 2-Oxoglutarate + H+ + L-Histidinol phosphate  (cytosol)
   Genes: fig_6666666_879901_peg_1624

4. O succinylhomoserine lyase  methanethiol, EC 4.2.99.9
   O-Succinyl-L-homoserine + Methanethiol => H+ + L-Methionine + Succinate  (cytosol)

Subsystem: Amino acids and related molecules